Pathway: Metabolic pathways - Anarhichas minor (spotted wolffish) (part 7 of 7)
KEGG pathway amir01100
Organism: Anarhichas minor (spotted wolffish) (Eukaryotes > Animals > Fishes > other Teleostei)
Projected from a reference pathway through KEGG orthologs, so not all of it need apply to this organism.
Only part of this genome's gene assignments is listed here.

[Further reactions]
* Deoxyuridine <=> dUMP. dUMP + H2O <=> Deoxyuridine + Orthophosphate (R02102, EC 3.1.3.5, 3.1.3.89). Catalysed by 5'-nucleotidase: 142942244, nt5c2a, nt5c2l1, nt5c2b, 142968299, nt5c1aa; 5'-deoxynucleotidase: hddc2.
* Deoxyuridine <=> Uracil. Deoxyuridine + Orthophosphate <=> Uracil + 2-Deoxy-D-ribose 1-phosphate (R02484, EC 2.4.2.3, 2.4.2.4). Catalysed by uridine phosphorylase: upp2, upp1; thymidine phosphorylase: tymp.
* (R)-Lactaldehyde <=> Methylglyoxal. (R)-Lactaldehyde + NAD+ <=> Methylglyoxal + NADH + H+ (R02527, EC 1.1.1.79). Catalysed by glyoxylate/hydroxypyruvate reductase: grhprb, grhpra.
* (R)-S-Lactoylglutathione <=> Methylglyoxal. (R)-S-Lactoylglutathione <=> Glutathione + Methylglyoxal (R02530, EC 4.4.1.5). Catalysed by lactoylglutathione lyase: glo1 (142933724), 142941001.
* Prostaglandin F2alpha <=> Prostaglandin E2. Prostaglandin F2alpha + NADP+ <=> Prostaglandin E2 + NADPH + H+ (R02581, EC 1.1.1.184, 1.1.1.189). Catalysed by carbonyl reductase 1: cbr1.
* N-Trimethyl-2-aminoethylphosphonate <=> CMP-N-trimethyl-2-aminoethylphosphonate. CTP + N-Trimethyl-2-aminoethylphosphonate <=> Diphosphate + CMP-N-trimethyl-2-aminoethylphosphonate (R02590, EC 2.7.7.15). Catalysed by choline-phosphate cytidylyltransferase: pcyt1ba, pcyt1aa, 142960305.
* CMP-N-trimethyl-2-aminoethylphosphonate <=> Diacylglyceryl-N-trimethyl-2-aminoethylphosphonate. CMP-N-trimethyl-2-aminoethylphosphonate + 1,2-Diacyl-sn-glycerol <=> CMP + Diacylglyceryl-N-trimethyl-2-aminoethylphosphonate (R04922, EC 2.7.8.2). Catalysed by choline/ethanolamine phosphotransferase: cept1b.
* beta-D-Fructose 2,6-bisphosphate <=> beta-D-Fructose 6-phosphate. beta-D-Fructose 2,6-bisphosphate + H2O <=> beta-D-Fructose 6-phosphate + Orthophosphate (R02731, EC 3.1.3.46). Catalysed by 6-phosphofructo-2-kinase / fructose-2,6-biphosphatase 3: pfkfb3 (142931985).
* P1,P4-Bis(5'-xanthosyl) tetraphosphate <=> XTP. P1,P4-Bis(5'-xanthosyl) tetraphosphate + H2O <=> XTP + Xanthosine 5'-phosphate (R02805, EC 3.6.1.17). Catalysed by bis(5'-nucleosidyl)-tetraphosphatase: nudt2.
* 5-Hydroxyindoleacetaldehyde <=> Serotonin. Serotonin + H2O + Oxygen <=> 5-Hydroxyindoleacetaldehyde + Ammonia + Hydrogen peroxide (R02908, EC 1.4.3.4). Catalysed by monoamine oxidase: maoa.
* Pantetheine <=> Pantetheine 4'-phosphate. ATP + Pantetheine <=> ADP + Pantetheine 4'-phosphate (R02971, EC 2.7.1.33). Catalysed by type II pantothenate kinase: 142940942, pank2.
* Leukotriene B4 <=> Leukotriene A4. Leukotriene A4 + H2O <=> Leukotriene B4 (R03057, EC 3.3.2.6). Catalysed by leukotriene-A4 hydrolase: lta4h (142970837).
* 3-Mercaptolactate <=> Mercaptopyruvate. 3-Mercaptolactate + NAD+ <=> Mercaptopyruvate + NADH + H+ (R03104, EC 1.1.1.27). Catalysed by L-lactate dehydrogenase: ldhba, ldha, ldhbb.
* 4-Trimethylammoniobutanal <=> 4-Trimethylammoniobutanoate. 4-Trimethylammoniobutanal + NAD+ + H2O <=> 4-Trimethylammoniobutanoate + NADH + H+ (R03283, EC 1.2.1.3, 1.2.1.47). Catalysed by aldehyde dehydrogenase family 9 member A1: aldh9a1b, aldh9a1a.1.
* Pseudouridine <=> Pseudouridine 5'-phosphate. ATP + Pseudouridine <=> ADP + Pseudouridine 5'-phosphate (R03315, EC 2.7.1.83). Catalysed by pseudouridylate synthase / pseudouridine kinase: 142947913.
* D-myo-Inositol 1,3-bisphosphate <=> Inositol 1-phosphate. D-myo-Inositol 1,3-bisphosphate + H2O <=> Inositol 1-phosphate + Orthophosphate (R03330, EC 3.1.3.64). Catalysed by myotubularin: mtm1.
* Protein lysine <=> Procollagen 5-hydroxy-L-lysine. Protein lysine + 2-Oxoglutarate + Oxygen <=> Procollagen 5-hydroxy-L-lysine + Succinate + CO2 (R03376, EC 1.14.11.4). Catalysed by procollagen-lysine,2-oxoglutarate 5-dioxygenase 2: plod2 (142937498); lysyl hydroxylase/galactosyltransferase/glucosyltransferase: plod3 (142943504).
* Procollagen 5-hydroxy-L-lysine <=> 5-(D-Galactosyloxy)-L-lysine-procollagen. UDP-alpha-D-galactose + Procollagen 5-hydroxy-L-lysine <=> UDP + 5-(D-Galactosyloxy)-L-lysine-procollagen (R03380, EC 2.4.1.50). Catalysed by collagen beta-1,O-galactosyltransferase: cercam (142935383), colgalt1a (142944725), colgalt2b (142946942), 142948641; lysyl hydroxylase/galactosyltransferase/glucosyltransferase: plod3.
* 1-(1-Alkenyl)-sn-glycero-3-phosphoethanolamine <=> sn-Glycero-3-phosphoethanolamine. 1-(1-Alkenyl)-sn-glycero-3-phosphoethanolamine + H2O <=> Aldehyde + sn-Glycero-3-phosphoethanolamine (R03415, EC 3.3.2.2). Catalysed by alkenylglycerophosphocholine hydrolase: tmem86b (142937894), tmem86a (142947324).
* Phylloquinone <=> Vitamin K1 epoxide. Phylloquinone + Oxidized dithiothreitol + H2O <=> Vitamin K1 epoxide + Dithiothreitol (R03511, EC 1.17.4.4). Catalysed by vitamin-K-epoxide reductase (warfarin-sensitive): vkorc1 (142951821), vkorc1l1 (142960013).
* Vitamin K1 epoxide <=> Phylloquinol. Gla protein + Vitamin K1 epoxide + H2O <=> Gla protein precursor + Phylloquinol + CO2 + Oxygen (R05144, EC 4.1.1.90). Catalysed by vitamin K-dependent gamma-carboxylase: ggcx (142947653).
* 2-Hydroxyglutarate <=> 2-Oxoglutarate. 2-Hydroxyglutarate + FAD <=> 2-Oxoglutarate + FADH2 (R03534, EC 1.1.99.2). Catalysed by 2-hydroxyglutarate dehydrogenase: l2hgdh (142968630).
* Carbamate <=> Carbamoyl phosphate. ATP + Carbamate <=> ADP + Carbamoyl phosphate (R01395, EC 6.3.5.5). Catalysed by carbamoyl-phosphate synthase / aspartate carbamoyltransferase / dihydroorotase: cad.
* L-Selenocysteine <=> L-Alanine + Hydrogen selenide. L-Selenocysteine + Reduced acceptor <=> Hydrogen selenide + L-Alanine + Acceptor (R03599, EC 4.4.1.16). Catalysed by selenocysteine lyase: scly (142935079).
* Hydrogen selenide <=> Selenophosphoric acid. ATP + Hydrogen selenide + H2O <=> AMP + Selenophosphoric acid + Orthophosphate (R03595, EC 2.7.9.3). Catalysed by selenide, water dikinase: sephs1 (142947406), sephs3 (142954390).
* Selenophosphoric acid <=> L-Selenocysteinyl-tRNA(Sec). O-Phosphoseryl-tRNA(Sec) + Selenophosphoric acid + H2O <=> L-Selenocysteinyl-tRNA(Sec) + 2 Orthophosphate (R08224, EC 2.9.1.2). Catalysed by O-phospho-L-seryl-tRNASec:L-selenocysteinyl-tRNA synthase: sepsecs (142971708).
* Linoleate <=> Phosphatidylcholine. Phosphatidylcholine + H2O <=> 1-Acyl-sn-glycero-3-phosphocholine + Linoleate (R07064, EC 3.1.1.4). Catalysed by cytosolic phospholipase A2: 142946782; calcium-independent phospholipase A2: pla2g6.
* Glutaminyl-tRNA <=> L-Glutamine. ATP + L-Glutamine + tRNA(Gln) <=> AMP + Diphosphate + Glutaminyl-tRNA (R03652, EC 6.1.1.18). Catalysed by glutaminyl-tRNA synthetase: qars1 (142959127).
* L-Dopachrome <=> 5,6-Dihydroxyindole-2-carboxylate (R03673, EC 5.3.3.12). Catalysed by dopachrome tautomerase: dct (142971290).
* 5,6-Dihydroxyindole-2-carboxylate <=> 5,6-Indolequinone-2-carboxylic acid. 2 5,6-Dihydroxyindole-2-carboxylate + Oxygen <=> 2 5,6-Indolequinone-2-carboxylic acid + 2 H2O (R08965, EC 1.14.18.-). Catalysed by tyrosinase-related protein 1: tyrp1b (142948212), 142971738.
* Aminoacetone <=> Methylglyoxal. Aminoacetone + H2O + Oxygen <=> Methylglyoxal + Ammonia + Hydrogen peroxide (R02529, EC 1.4.3.21, 1.4.3.4). Catalysed by monoamine oxidase: maoa; primary-amine oxidase: aoc2.
* Tryparedoxin <=> Tryparedoxin disulfide. 2'-Deoxyribonucleoside diphosphate + Tryparedoxin disulfide + H2O <=> Ribonucleoside diphosphate + Tryparedoxin (R08363, EC 1.17.4.1). Catalysed by ribonucleoside-diphosphate reductase subunit M2: rrm2b, 142971555, rrm2.
* Protein lysine <=> Protein N6-methyl-L-lysine. Protein lysine + S-Adenosyl-L-methionine <=> Protein N6-methyl-L-lysine + S-Adenosyl-L-homocysteine (R03875, EC 2.1.1.354, 2.1.1.356, 2.1.1.367). Catalysed by [histone H3]-lysine4 N-trimethyltransferase MLL1: kmt2a (142958942); [histone H3]-lysine4 N-trimethyltransferase MLL5: kmt2e (142971021); [histone H3]-lysine4 N-trimethyltransferase SETD1: setd1a (142945042); [histone H3]-lysine27 N-trimethyltransferase EZH2: ezh2 (142937754); [histone H3]-lysine27 N-trimethyltransferase EZH1: ezh1 (142943698); [histone H3]-lysine9 N-methyltransferase: prdm16 (142960397).
* Protein N6-methyl-L-lysine <=> Protein N6,N6-dimethyl-L-lysine. S-Adenosyl-L-methionine + Protein N6-methyl-L-lysine <=> S-Adenosyl-L-homocysteine + Protein N6,N6-dimethyl-L-lysine (R04866, EC 2.1.1.354, 2.1.1.356). Catalysed by [histone H3]-lysine4 N-trimethyltransferase MLL1: kmt2a; [histone H3]-lysine4 N-trimethyltransferase MLL5: kmt2e; [histone H3]-lysine4 N-trimethyltransferase SETD1: setd1a; [histone H3]-lysine27 N-trimethyltransferase EZH2: ezh2; [histone H3]-lysine27 N-trimethyltransferase EZH1: ezh1.
* Protein N6,N6-dimethyl-L-lysine <=> Protein N6,N6,N6-trimethyl-L-lysine. S-Adenosyl-L-methionine + Protein N6,N6-dimethyl-L-lysine <=> S-Adenosyl-L-homocysteine + Protein N6,N6,N6-trimethyl-L-lysine (R04867, EC 2.1.1.354, 2.1.1.356). Catalysed by [histone H3]-lysine4 N-trimethyltransferase MLL1: kmt2a; [histone H3]-lysine4 N-trimethyltransferase MLL5: kmt2e; [histone H3]-lysine4 N-trimethyltransferase SETD1: setd1a; [histone H3]-lysine27 N-trimethyltransferase EZH2: ezh2; [histone H3]-lysine27 N-trimethyltransferase EZH1: ezh1.
* Glutaminyl-tRNA <=> L-Glutamyl-tRNA(Gln). Glutaminyl-tRNA + L-Glutamate + Orthophosphate + ADP <=> L-Glutamyl-tRNA(Gln) + L-Glutamine + ATP + H2O (R03905, EC 6.3.5.7). Catalysed by aspartyl-tRNA(Asn)/glutamyl-tRNA(Gln) amidotransferase subunit B: gatb (142949657).
* Chondroitin <=> Dermatan (R04104, EC 5.1.3.19). Catalysed by chondroitin-glucuronate 5-epimerase: dselb (142937760), dse (142942374).
* 3-Hydroxyisovaleryl-CoA <=> 3-Methylcrotonyl-CoA. 3-Hydroxyisovaleryl-CoA <=> 3-Methylcrotonyl-CoA + H2O (R04137, EC 4.2.1.17). Catalysed by enoyl-CoA hydratase: echs1; enoyl-CoA hydratase / 3-hydroxyacyl-CoA dehydrogenase / 3,2-trans-enoyl-CoA isomerase: ehhadh; enoyl-CoA hydratase / long-chain 3-hydroxyacyl-CoA dehydrogenase: hadhab.
* 2-Acyl-1-alkyl-sn-glycero-3-phosphate <=> 1-Alkyl-2-acylglycerol. 2-Acyl-1-alkyl-sn-glycero-3-phosphate + H2O <=> 1-Alkyl-2-acylglycerol + Orthophosphate (R04162, EC 3.1.3.4). Catalysed by phospholipid phosphatase: ppap2d, plpp3, plpp2b, plpp1a, 142956562, 142957378.
* alpha-D-Galactosyl-(1->4)-beta-D-galactosyl-(1->4)-beta-D-glucosyl-(1<->1)-ceramide <=> Lactosylceramide. alpha-D-Galactosyl-(1->4)-beta-D-galactosyl-(1->4)-beta-D-glucosyl-(1<->1)-ceramide + H2O <=> D-Galactose + Lactosylceramide (R03618, EC 3.2.1.22). Catalysed by alpha-galactosidase: gla.
* (2S,3S)-3-Hydroxy-2-methylbutanoyl-CoA <=> 2-Methylacetoacetyl-CoA. (2S,3S)-3-Hydroxy-2-methylbutanoyl-CoA + NAD+ <=> 2-Methylacetoacetyl-CoA + NADH + H+ (R04203, EC 1.1.1.178, 1.1.1.35). Catalysed by 3-hydroxyacyl-CoA dehydrogenase: hadh; enoyl-CoA hydratase / 3-hydroxyacyl-CoA dehydrogenase / 3,2-trans-enoyl-CoA isomerase: ehhadh; 3-hydroxyacyl-CoA dehydrogenase / 3-hydroxy-2-methylbutyryl-CoA dehydrogenase: hsd17b10 (142955939).
* (2S,3S)-3-Hydroxy-2-methylbutanoyl-CoA <=> 2-Methylbut-2-enoyl-CoA. (2S,3S)-3-Hydroxy-2-methylbutanoyl-CoA <=> 2-Methylbut-2-enoyl-CoA + H2O (R04204, EC 4.2.1.17). Catalysed by enoyl-CoA hydratase: echs1; enoyl-CoA hydratase / 3-hydroxyacyl-CoA dehydrogenase / 3,2-trans-enoyl-CoA isomerase: ehhadh; enoyl-CoA hydratase / long-chain 3-hydroxyacyl-CoA dehydrogenase: hadhab.
* 2-Methylbut-2-enoyl-CoA <=> (S)-2-Methylbutanoyl-CoA. (S)-2-Methylbutanoyl-CoA + Acceptor <=> 2-Methylbut-2-enoyl-CoA + Reduced acceptor (R03172, EC 1.3.8.1, 1.3.8.5, 1.3.8.7). Catalysed by butyryl-CoA dehydrogenase: acads; acyl-CoA dehydrogenase: acadm; short-chain 2-methylacyl-CoA dehydrogenase: acadsb.
* 2-Aminoethylphosphonate <=> CMP-2-aminoethylphosphonate. CTP + 2-Aminoethylphosphonate <=> Diphosphate + CMP-2-aminoethylphosphonate (R04247, EC 2.7.7.14). Catalysed by ethanolamine-phosphate cytidylyltransferase: 142937462, pcyt2.
* CMP-2-aminoethylphosphonate <=> Diacylglyceryl-2-aminoethylphosphonate. CMP-2-aminoethylphosphonate + 1,2-Diacyl-sn-glycerol <=> CMP + Diacylglyceryl-2-aminoethylphosphonate (R04920, EC 2.7.8.1). Catalysed by choline/ethanolamine phosphotransferase: cept1b.
* 1-(1-Alkenyl)-sn-glycero-3-phosphoethanolamine <=> O-1-Alk-1-enyl-2-acyl-sn-glycero-3-phosphoethanolamine. Acyl-CoA + 1-(1-Alkenyl)-sn-glycero-3-phosphoethanolamine <=> CoA + O-1-Alk-1-enyl-2-acyl-sn-glycero-3-phosphoethanolamine (R04413, EC 2.3.1.121). Catalysed by lysophospholipid acyltransferase: lpcat4.
* O-1-Alk-1-enyl-2-acyl-sn-glycero-3-phosphoethanolamine <=> 1-Alkyl-2-acylglycerophosphoethanolamine. 1-Alkyl-2-acylglycerophosphoethanolamine + 2 Ferrocytochrome b5 + Oxygen + 2 H+ <=> O-1-Alk-1-enyl-2-acyl-sn-glycero-3-phosphoethanolamine + 2 Ferricytochrome b5 + 2 H2O (R04571, EC 1.14.19.77). Catalysed by plasmanylethanolamine desaturase: peds1a (142938850), peds1b (142957081).
* O-1-Alk-1-enyl-2-acyl-sn-glycero-3-phosphoethanolamine <=> 1-Alkenyl-2-acylglycerol. O-1-Alk-1-enyl-2-acyl-sn-glycero-3-phosphoethanolamine + CMP <=> 1-Alkenyl-2-acylglycerol + CDP-ethanolamine (R07384, EC 2.7.8.1). Catalysed by choline/ethanolamine phosphotransferase: cept1b.
* O-1-Alk-1-enyl-2-acyl-sn-glycero-3-phosphoethanolamine <=> 2-Acyl-1-(1-alkenyl)-sn-glycero-3-phosphate. O-1-Alk-1-enyl-2-acyl-sn-glycero-3-phosphoethanolamine + H2O <=> 2-Acyl-1-(1-alkenyl)-sn-glycero-3-phosphate + Ethanolamine (R07385, EC 3.1.4.4). Catalysed by phospholipase D1/2: pld1b, pld2, pld1a; phospholipase D3/4: pld3.
* Phosphatidylinositol-3,4,5-trisphosphate <=> 1-Phosphatidyl-D-myo-inositol 4,5-bisphosphate. Phosphatidylinositol-3,4,5-trisphosphate + H2O <=> 1-Phosphatidyl-D-myo-inositol 4,5-bisphosphate + Orthophosphate (R04513, EC 3.1.3.67). Catalysed by phosphatidylinositol-3,4,5-trisphosphate 3-phosphatase and dual-specificity protein phosphatase PTEN: 142931693, ptenb.
* Phosphatidylinositol-3,4,5-trisphosphate <=> 1-Phosphatidyl-D-myo-inositol 4,5-bisphosphate. ATP + 1-Phosphatidyl-D-myo-inositol 4,5-bisphosphate <=> ADP + Phosphatidylinositol-3,4,5-trisphosphate (R04545, EC 2.7.1.153). Catalysed by phosphatidylinositol-4,5-bisphosphate 3-kinase catalytic subunit gamma: pik3cg (142931890).
* D-Galactosyl-N-acetyl-D-galactosaminyl-(N-acetylneuraminyl)-D-galactosyl-D-glucosylceramide <=> N-Acetyl-D-galactosaminyl-(N-acetylneuraminyl)-D-galactosyl-D-glucosylceramide. D-Galactosyl-N-acetyl-D-galactosaminyl-(N-acetylneuraminyl)-D-galactosyl-D-glucosylceramide + H2O <=> N-Acetyl-D-galactosaminyl-(N-acetylneuraminyl)-D-galactosyl-D-glucosylceramide + D-Galactose (R04633, EC 3.2.1.23). Catalysed by beta-galactosidase: glb1, 142949572.
* GM3 <=> Lactosylceramide. Lactosylceramide + N-Acetylneuraminate <=> GM3 + H2O (R03491, EC 3.2.1.18). Catalysed by sialidase-2/3/4: 142960361.
* 5-Hydroxyindoleacetaldehyde <=> 5-Hydroxyindoleacetate. 5-Hydroxyindoleacetaldehyde + NAD+ + H2O <=> 5-Hydroxyindoleacetate + H+ + NADH (R04903, EC 1.2.1.3). Catalysed by aldehyde dehydrogenase family 9 member A1: aldh9a1b, aldh9a1a.1.
* 5-Hydroxyindoleacetaldehyde <=> 5-Hydroxyindoleacetate. 5-Hydroxyindoleacetaldehyde + Oxygen + H2O <=> 5-Hydroxyindoleacetate + Hydrogen peroxide (R04904, EC 1.2.3.1). Catalysed by aldehyde oxidase: aox6.
* 5-Hydroxykynurenamine <=> 4,6-Dihydroxyquinoline. 5-Hydroxykynurenamine + H2O + Oxygen <=> 4,6-Dihydroxyquinoline + Ammonia + Hydrogen peroxide + H2O (R04908, EC 1.4.3.4). Catalysed by monoamine oxidase: maoa.
* 5-Hydroxykynurenamine <=> 5-Hydroxykynurenine. 5-Hydroxykynurenamine + CO2 <=> 5-Hydroxykynurenine (R04909, EC 4.1.1.28). Catalysed by aromatic-L-amino-acid/L-tryptophan decarboxylase: ddc.
* D-Urobilinogen <=> Bilirubin beta-diglucuronide. Bilirubin beta-diglucuronide + 2 H2O + 3 Reduced acceptor <=> D-Urobilinogen + 2 D-Glucuronate + 3 Acceptor (R04979, EC 3.2.1.31). Catalysed by beta-glucuronidase: gusb.
* GA1 <=> GA2. GA1 + H2O <=> GA2 + D-Galactose (R05112, EC 3.2.1.23). Catalysed by beta-galactosidase: glb1, 142949572.
* 1-Phosphatidyl-1D-myo-inositol 3,5-bisphosphate <=> 1-Phosphatidyl-1D-myo-inositol 3-phosphate. ATP + 1-Phosphatidyl-1D-myo-inositol 3-phosphate <=> ADP + 1-Phosphatidyl-1D-myo-inositol 3,5-bisphosphate (R05802, EC 2.7.1.150). Catalysed by 1-phosphatidylinositol-3-phosphate 5-kinase: pikfyve (142970264).
* 1-(1-Alkenyl)-sn-glycero-3-phosphoethanolamine <=> O-1-Alk-1-enyl-2-acyl-sn-glycero-3-phosphoethanolamine. O-1-Alk-1-enyl-2-acyl-sn-glycero-3-phosphoethanolamine + H2O <=> 1-(1-Alkenyl)-sn-glycero-3-phosphoethanolamine + Carboxylate (R07379, EC 3.1.1.4). Catalysed by cytosolic phospholipase A2: 142946782; calcium-independent phospholipase A2: pla2g6.
* 1-(1-Alkenyl)-sn-glycero-3-phosphoethanolamine <=> 1-(1-Alkenyl)-sn-glycerol. 1-(1-Alkenyl)-sn-glycero-3-phosphoethanolamine + H2O <=> 1-(1-Alkenyl)-sn-glycerol + Ethanolamine phosphate (R07380, EC 3.1.4.-). Catalysed by ectonucleotide pyrophosphatase/phosphodiesterase family member 6: enpp6 (142950177).
* 1-(1-Alkenyl)-sn-glycero-3-phosphoethanolamine <=> 1-(1-Alkenyl)-sn-glycero-3-phosphate. 1-(1-Alkenyl)-sn-glycero-3-phosphoethanolamine + H2O <=> 1-(1-Alkenyl)-sn-glycero-3-phosphate + Ethanolamine (R07388, EC 3.1.4.39). Catalysed by ectonucleotide pyrophosphatase/phosphodiesterase family member 2: enpp2l (142939176), enpp2 (142955110); lysophospholipase D: gdpd3a (142944999), gdpd1 (142958923).
* 9-cis-Retinal <=> 9-cis-Retinoic acid. 9-cis-Retinal + Oxygen + H2O <=> 9-cis-Retinoic acid + Hydrogen peroxide (R08384, EC 1.2.3.1). Catalysed by aldehyde oxidase: aox6.
* 9-cis-Retinal <=> 9-cis-Retinoic acid. 9-cis-Retinal + NAD+ + H2O <=> 9-cis-Retinoic acid + NADH + H+ (R08385, EC 1.2.1.36). Catalysed by retinal dehydrogenase: aldh1a3, aldh1a2.
* 9-cis-Retinol <=> 9-cis-Retinal. 9-cis-Retinol + NADP+ <=> 9-cis-Retinal + NADPH + H+ (R08383, EC 1.1.1.-). Catalysed by dehydrogenase/reductase SDR family member 4: dhrs4.
* N-Acetyl-D-galactosamine <=> N-Acetyl-alpha-D-galactosamine 1-phosphate. N-Acetyl-D-galactosamine + ATP <=> N-Acetyl-alpha-D-galactosamine 1-phosphate + ADP (R08967, EC 2.7.1.157). Catalysed by N-acetylgalactosamine kinase: galk2 (142947592).
* Links Long-chain acyl-CoA and CoA. Long-chain acyl-CoA + H2O <=> Long-chain fatty acid + CoA (R09450, EC 3.1.2.2). Catalysed by acyl-coenzyme A thioesterase 7: acot7; acyl-coenzyme A thioesterase MBLAC2: mblac2 (142964236).
* Phosphatidylinositol-3,4,5-trisphosphate <=> 1-Phosphatidyl-1D-myo-inositol 3,4-bisphosphate. Phosphatidylinositol-3,4,5-trisphosphate + H2O <=> 1-Phosphatidyl-1D-myo-inositol 3,4-bisphosphate + Orthophosphate (R09827, EC 3.1.3.36, 3.1.3.86). Catalysed by inositol polyphosphate 5-phosphatase INPP5B/F: ocrl; phosphatidylinositol-3,4,5-trisphosphate 5-phosphatase 2: inppl1a (142959315), inppl1b (142962782); synaptojanin: synj1.
* Leukotriene C4 <=> Leukotriene D4. Leukotriene C4 + H2O <=> Leukotriene D4 + L-Glutamate (R09875, EC 3.4.19.14). Catalysed by gamma-glutamyltranspeptidase / glutathione hydrolase / leukotriene-C4 hydrolase: ggt1a.
* 2,3-Epoxymenaquinone <=> Menaquinol. 2,3-Epoxymenaquinone + Gla protein + H2O <=> Menaquinol + Gla protein precursor + CO2 + Oxygen (R09991, EC 4.1.1.90). Catalysed by vitamin K-dependent gamma-carboxylase: ggcx.
* 2,3-Epoxymenaquinone <=> Menaquinone. 2,3-Epoxymenaquinone + Dithiothreitol <=> Menaquinone + Oxidized dithiothreitol + H2O (R09992, EC 1.17.4.4). Catalysed by vitamin-K-epoxide reductase (warfarin-sensitive): vkorc1, vkorc1l1.
* Linamarin <=> Acetone cyanohydrin. Linamarin + H2O <=> Acetone cyanohydrin + beta-D-Glucose (R10040, EC 3.2.1.21). Catalysed by beta-glucosidase: gba3.
* Very-long-chain (3R)-3-hydroxyacyl-CoA <=> Very-long-chain 3-oxoacyl-CoA. Very-long-chain (3R)-3-hydroxyacyl-CoA + NADP+ <=> Very-long-chain 3-oxoacyl-CoA + NADPH + H+ (R10826, EC 1.1.1.330). Catalysed by 17beta-estradiol 17-dehydrogenase / very-long-chain 3-oxoacyl-CoA reductase: hsd17b12b, hsd17b12a.
* Very-long-chain (3R)-3-hydroxyacyl-CoA <=> Very-long-chain trans-2,3-dehydroacyl-CoA. Very-long-chain (3R)-3-hydroxyacyl-CoA <=> Very-long-chain trans-2,3-dehydroacyl-CoA + H2O (R10827, EC 4.2.1.134). Catalysed by very-long-chain (3R)-3-hydroxyacyl-CoA dehydratase: 142933717, hacd1 (142937631), hacd2 (142943533), hacd3 (142947518).
* 1-Phosphatidyl-1D-myo-inositol 3,5-bisphosphate <=> 1-Phosphatidyl-1D-myo-inositol 5-phosphate. 1-Phosphatidyl-1D-myo-inositol 3,5-bisphosphate + H2O <=> 1-Phosphatidyl-1D-myo-inositol 5-phosphate + Orthophosphate (R10928, EC 3.1.3.95). Catalysed by myotubularin: mtm1; myotubularin-related protein 1/2: mtmr2 (142959928); myotubularin-related protein 3/4: mtmr3 (142964206); myotubularin-related protein 14: mtmr14 (142955512).
* (S)-2-Aminobutanoate <=> 2-Oxobutanoate. L-Alanine + 2-Oxobutanoate <=> Pyruvate + (S)-2-Aminobutanoate (R10992, EC 2.6.1.44). Catalysed by alanine-glyoxylate transaminase / (R)-3-amino-2-methylpropionate-pyruvate transaminase: 142959560.
* (S)-2-Aminobutanoate <=> gamma-L-Glutamyl-L-2-aminobutyrate. ATP + L-Glutamate + (S)-2-Aminobutanoate <=> ADP + Orthophosphate + gamma-L-Glutamyl-L-2-aminobutyrate (R10993, EC 6.3.2.2). Catalysed by glutamate---cysteine ligase catalytic subunit: gclc; glutamate---cysteine ligase regulatory subunit: gclm.
* gamma-L-Glutamyl-L-2-aminobutyrate <=> Ophthalmate. ATP + gamma-L-Glutamyl-L-2-aminobutyrate + Glycine <=> ADP + Orthophosphate + Ophthalmate (R10994, EC 6.3.2.3). Catalysed by glutathione synthase: gss.
* 1-Phosphatidyl-1D-myo-inositol 3,5-bisphosphate <=> 1-Phosphatidyl-1D-myo-inositol 3-phosphate. 1-Phosphatidyl-1D-myo-inositol 3,5-bisphosphate + H2O <=> 1-Phosphatidyl-1D-myo-inositol 3-phosphate + Orthophosphate (R12124, EC 3.1.3.-). Catalysed by phosphatidylinositol 3,5-bisphosphate 5-phosphatase: fig4a (142941713).
* Dolichol <=> Dolichyl phosphate. CTP + Dolichol <=> CDP + Dolichyl phosphate (R01018, EC 2.7.1.108). Catalysed by dolichol kinase: dolk (142945005).
* C22966 <=> C22967. C22966 + H2O <=> C22967 + Unsaturated fatty acid (R13395, EC 3.1.1.-). Catalysed by post-GPI attachment to proteins factor 3: pgap3.
* Daidzin <=> Daidzein. Daidzin + H2O <=> Daidzein + beta-D-Glucose (R13051, EC 3.2.1.21). Catalysed by beta-glucosidase: gba3.
* (GalNAc)1 (GlcN)1 (Man)3 (EtN)2 (P)2 (protein)1 (Ino-P)1 <=> (Gal)1 (GalNAc)1 (GlcN)1 (Man)3 (EtN)2 (P)2 (protein)1 (Ino-P)1. UDP-D-galactose + G13350 <=> UDP + G13351 (R13391, EC 2.4.1.62). Catalysed by ganglioside galactosyltransferase: b3galt4.
* Acyl-[acyl-carrier protein] + Malonyl-[acyl-carrier protein] <=> 3-Oxoacyl-[acyl-carrier protein] + CO2 + Acyl-carrier protein (R02768, EC 2.3.1.179). Catalysed by 3-oxoacyl-[acyl-carrier-protein] synthase II: oxsm.

[Other genes on the map]
* CYTB (36839002): ubiquinol-cytochrome c reductase cytochrome b subunit [K00412]
* cyc1 (142954794): ubiquinol-cytochrome c reductase cytochrome c1 subunit [K00413]
* uqcrc2a (142944847): ubiquinol-cytochrome c reductase core subunit 2 [K00415]
* uqcrc2b (142951682): ubiquinol-cytochrome c reductase core subunit 2 [K00415]
* uqcrh (142946470): ubiquinol-cytochrome c reductase subunit 6 [K00416]
* 142956545: ubiquinol-cytochrome c reductase subunit 6 [K00416]
* uqcrq (142963110): ubiquinol-cytochrome c reductase subunit 8 [K00418]
* uqcr10 (142947101): ubiquinol-cytochrome c reductase subunit 9 [K00419]
* scdb (142932789): stearoyl-CoA desaturase (Delta-9 desaturase) [K00507; EC 1.14.19.1]
* 142944522: stearoyl-CoA desaturase (Delta-9 desaturase) [K00507; EC 1.14.19.1]
* scd (142951957): stearoyl-CoA desaturase (Delta-9 desaturase) [K00507; EC 1.14.19.1]
* 142969184: H+/K+-exchanging ATPase subunit alpha [K01542; EC 7.2.2.19]
* glceb (142934212): heparosan-N-sulfate-glucuronate 5-epimerase [K01793; EC 5.1.3.17]
* ATP6 (36838971): F-type H+-transporting ATPase subunit a [K02126]
* atp5pb (142953419): F-type H+-transporting ATPase subunit b [K02127]
* 142933716: F-type H+-transporting ATPase subunit c [K02128]
* atp5mc1 (142940132): F-type H+-transporting ATPase subunit c [K02128]
* atp5mc3a (142967863): F-type H+-transporting ATPase subunit c [K02128]
* atp5mf (142942849): F-type H+-transporting ATPase subunit f [K02130]
* atp5f1a (142946771): F-type H+-transporting ATPase subunit alpha [K02132]
* 142957502: F-type H+-transporting ATPase subunit alpha [K02132]
* atp5f1b (142952786): F-type H+-transporting ATPase subunit beta [K02133; EC 7.1.2.2]
* atp5f1d (142946392): F-type H+-transporting ATPase subunit delta [K02134]
* atp5f1e (142952118): F-type H+-transporting ATPase subunit epsilon [K02135]
* atp5f1c (142971149): F-type H+-transporting ATPase subunit gamma [K02136]
* atp5po (142962525): F-type H+-transporting ATPase subunit O [K02137]
* atp5pd (142948377): F-type H+-transporting ATPase subunit d [K02138]
* 142956806: F-type H+-transporting ATPase subunit g [K02140]
* atp5mg (142960038): F-type H+-transporting ATPase subunit g [K02140]
* atp6v1h (142956307): V-type H+-transporting ATPase subunit H [K02144]
* 142934109: V-type H+-transporting ATPase subunit d [K02146]
* atp6v1b2a (142933248): V-type H+-transporting ATPase subunit B [K02147]
* 142955183: V-type H+-transporting ATPase subunit C [K02148]
* atp6v1c1b (142965298): V-type H+-transporting ATPase subunit C [K02148]
* atp6v1d (142941809): V-type H+-transporting ATPase subunit D [K02149]
* atp6v1e1a (142938717): V-type H+-transporting ATPase subunit E [K02150]
* atp6v1e1b (142971131): V-type H+-transporting ATPase subunit E [K02150]
* atp6v1f (142970840): V-type H+-transporting ATPase subunit F [K02151]
* atp6v1g1 (142933927): V-type H+-transporting ATPase subunit G [K02152]
* atp6v0e2 (142940119): V-type H+-transporting ATPase subunit e [K02153]
* atp6v0e1 (142962584): V-type H+-transporting ATPase subunit e [K02153]
* atp6v0a1a (142943741): V-type H+-transporting ATPase subunit a [K02154]
* atp6v0a2a (142947589): V-type H+-transporting ATPase subunit a [K02154]
* atp6v0a1b (142951554): V-type H+-transporting ATPase subunit a [K02154]
* atp6v0a2b (142957329): V-type H+-transporting ATPase subunit a [K02154]
* tcirg1b (142962415): V-type H+-transporting ATPase subunit a [K02154]
* COX1 (36838993): cytochrome c oxidase subunit 1 [K02256; EC 7.1.1.9]
* COX3 (36838972): cytochrome c oxidase subunit 3 [K02262]
* cox4i1 (142969854): cytochrome c oxidase subunit 4 [K02263]
* cox6a2 (142938016): cytochrome c oxidase subunit 6a [K02266]
* cox6a1 (142964222): cytochrome c oxidase subunit 6a [K02266]
* cox6b1 (142951733): cytochrome c oxidase subunit 6b [K02267]
* cox6b2 (142969263): cytochrome c oxidase subunit 6b [K02267]
* cox6c (142941549): cytochrome c oxidase subunit 6c [K02268]
* cox7a1 (142939553): cytochrome c oxidase subunit 7a [K02270]
* cox7a2l (142952004): cytochrome c oxidase subunit 7a [K02270]
* cox7b (142960561): cytochrome c oxidase subunit 7b [K02271]
* cox7c (142957610): cytochrome c oxidase subunit 7c [K02272]
* fuom (142932778): L-fucose mutarotase [K02431; EC 5.1.3.29]
* atp6v0b (142956283): V-type H+-transporting ATPase 21kDa proteolipid subunit [K03661]
* ndufs4 (142957309): NADH dehydrogenase (ubiquinone) Fe-S protein 4 [K03937]
* ndufs5 (142965370): NADH dehydrogenase (ubiquinone) Fe-S protein 5 [K03938]
* ndufa3 (142969486): NADH dehydrogenase (ubiquinone) 1 alpha subcomplex subunit 3 [K03947]
* ndufa5 (142932008): NADH dehydrogenase (ubiquinone) 1 alpha subcomplex subunit 5 [K03949]
* ndufa8 (142947826): NADH dehydrogenase (ubiquinone) 1 alpha subcomplex subunit 8 [K03952]
* ndufa9a (142938749): NADH dehydrogenase (ubiquinone) 1 alpha subcomplex subunit 9 [K03953]
* ndufab1b (142945118): NADH dehydrogenase (ubiquinone) 1 alpha/beta subcomplex 1, acyl-carrier protein [K03955]
* ndufb2 (142971023): NADH dehydrogenase (ubiquinone) 1 beta subcomplex subunit 2 [K03958]
* ndufb3 (142956469): NADH dehydrogenase (ubiquinone) 1 beta subcomplex subunit 3 [K03959]
* ndufb5 (142946602): NADH dehydrogenase (ubiquinone) 1 beta subcomplex subunit 5 [K03961]
* ndufb8 (142951963): NADH dehydrogenase (ubiquinone) 1 beta subcomplex subunit 8 [K03964]
* ndufb10 (142944883): NADH dehydrogenase (ubiquinone) 1 beta subcomplex subunit 10 [K03966]
* gpaa1 (142956232): GPI-anchor transamidase subunit GAA1 [K05289]
* pigk (142956242): GPI-anchor transamidase subunit K [K05290]
* pigs (142960421): GPI-anchor transamidase subunit S [K05291]
* pigt (142952724): GPI-anchor transamidase subunit T [K05292]
* b3gat2 (142932895): galactosylgalactosylxylosylprotein 3-beta-glucuronosyltransferase 2 [K10157; EC 2.4.1.135]
* ndufb11 (142954457): NADH dehydrogenase (ubiquinone) 1 beta subcomplex subunit 11 [K11351]
* ndufa12 (142971019): NADH dehydrogenase (ubiquinone) 1 alpha subcomplex subunit 12 [K11352]
* ndufa13 (142956111): NADH dehydrogenase (ubiquinone) 1 alpha subcomplex subunit 13 [K11353]
* pfkfb2b (142955336): 6-phosphofructo-2-kinase / fructose-2,6-biphosphatase 2 [K19029; EC 2.7.1.105, 3.1.3.46]
* 142957877: 6-phosphofructo-2-kinase / fructose-2,6-biphosphatase 2 [K19029; EC 2.7.1.105, 3.1.3.46]

[Modules complete in this genome]
* C10-C20 isoprenoid biosynthesis, non-plant eukaryotes (M00367)
* De novo purine biosynthesis, PRPP + glutamine => IMP (M00048)
* Adenine ribonucleotide biosynthesis, IMP => ADP,ATP (M00049)
* Pyrimidine ribonucleotide biosynthesis, UMP => UDP/UTP,CDP/CTP (M00052)
* Inositol phosphate metabolism, PI=> PIP2 => Ins(1,4,5)P3 => Ins(1,3,4,5)P4 (M00130)
* Polyamine biosynthesis, arginine => ornithine => putrescine (M00134)
* beta-Oxidation, acyl-CoA synthesis (M00086)
* GABA biosynthesis, eukaryotes, putrescine => GABA (M00135)
* Lactosylceramide biosynthesis (M00066)
* Glycosaminoglycan biosynthesis, chondroitin sulfate backbone (M00058)
* Glycosaminoglycan biosynthesis, heparan sulfate backbone (M00059)
* Melatonin biosynthesis, animals, tryptophan => serotonin => melatonin (M00037)
* Catecholamine biosynthesis, tyrosine => dopamine => noradrenaline => adrenaline (M00042)
* Creatine pathway (M00047)
* Citrate cycle, first carbon oxidation, oxaloacetate => 2-oxoglutarate (M00010)
* Gluconeogenesis, oxaloacetate => fructose-6P (M00003)
* PRPP biosynthesis, ribose-5P => PRPP (M00005)
* Pentose phosphate pathway, oxidative phase, glucose-6P => ribulose-5P (M00006)
* Glutathione biosynthesis, glutamate => glutathione (M00118)
* Fatty acid elongation in endoplasmic reticulum (M00415)
* Pentose phosphate pathway, non-oxidative phase, fructose-6P => ribose-5P (M00007)
* Acylglycerol degradation (M00098)
* Sphingosine biosynthesis (M00099)
* Sphingosine degradation (M00100)
* Cytochrome bc1 complex respiratory unit (M00151)
* UDP-Glc biosynthesis, Glc => UDP-Glc (M00549)
* V-type ATPase, eukaryotes (M00160)
* Fatty acid biosynthesis, initiation (M00082)
* Fatty acid biosynthesis, elongation (M00083)
* Fatty acid elongation in mitochondria (M00085)
* beta-Oxidation (M00087)
* Triacylglycerol biosynthesis (M00089)
* Phosphatidylcholine (PC) biosynthesis, choline => PC (M00090)
* Phosphatidylethanolamine (PE) biosynthesis, ethanolamine => PE (M00092)
* Heme biosynthesis, animals and fungi, glycine => heme (M00868)
* Arginine biosynthesis, ornithine => arginine (M00844)
* Betaine metabolism, animals, betaine => glycine (M00974)
* NAD biosynthesis, tryptophan => quinolinate => NAD (M00912)
* GDP-L-Fuc biosynthesis, GDP-Man => GDP-L-Fuc (M01016)
* GPI-anchor remodeling (M00983)
* UDP-GlcNAc biosynthesis, GlcNAc => UDP-GlcNAc (M01003)
* GDP-Man biosynthesis, Man => GDP-Man (M01015)
* GDP-Man biosynthesis, Fru-6P => GDP-Man (M01000)
* C19-Steroid hormone biosynthesis, pregnenolone => testosterone => dihydrotestosterone (M00976)
